Organism: Bos taurus
Category: Metabolite Pathway / Metabolic
Propagated by homology from SMP0026259

Reactions among these elements:
1. Dihydroxyacetone phosphate + NADH => Glycerol 3-phosphate + NAD; catalyst: Glycerol-3-phosphate dehydrogenase [NAD(+)], cytoplasmic (GPD1)
2. Eicosanoyl-CoA + Glycerol 3-phosphate => Coenzyme A + LysoPA(20:0/0:0); catalyst: Glycerol-3-phosphate acyltransferase (GNPAT)
3. LysoPA(20:0/0:0) + Octanoyl-CoA => Coenzyme A + PA(20:0/8:0); catalyst: 1-Acyl-sn-glycerol-3-phosphate acyltransferase (AGPAT1)
4. PA(20:0/8:0) + Water => DG(20:0/8:0/0:0) + Phosphate; catalyst: Phosphatidate phosphatase
5. DG(20:0/8:0/0:0) + Heptadecanoyl-CoA => TG(20:0/8:0/17:0) + Coenzyme A; catalyst: Diacylglycerol O-acyltransferase

Proteins:
Glycerol-3-phosphate dehydrogenase [NAD(+)], cytoplasmic (GPD1, Q5EA88)

Metabolites:
Coenzyme A; DG(20:0/8:0/0:0); Dihydroxyacetone phosphate; Eicosanoyl-CoA; Glycerol 3-phosphate; Heptadecanoyl-CoA; Hydrogen Ion; LysoPA(20:0/0:0); NAD; NADH; Octanoyl-CoA; PA(20:0/8:0); Phosphate; TG(20:0/8:0/17:0); Water

Description:
A triglyceride (TG, triacylglycerol, TAG, or triacylglyceride) is an ester derived from glycerol and three fatty acids. Triglycerides are the main constituents of body fat in humans and other animals, as well as vegetable fat. They are also present in the blood to enable the bidirectional transference of adipose fat and blood glucose from the liver, and are a major component of human skin oils. (Wikipedia) De novo biosynthesis of triglycerides is also known as the phosphatidic acid pathway, and it is mainly associated with the liver and adipose tissue. All membrane-localized enzymes are coloured dark green in the image. First, dihydroxyacetone phosphate (or glycerone phosphate) from glycolysis is used by the cytosolic enzyme glycerol-3-phosphate dehydrogenase [NAD(+)] to synthesize sn-glycerol 3-phosphate. Second, the mitochondrial outer membrane enzyme glycerol-3-phosphate acyltransferase esterifies an acyl-group to the sn-1 position of sn-glycerol 3-phosphate to form 1-acyl-sn-glycerol 3-phosphate (lysophosphatidic acid or LPA). The next three steps are localized to the endoplasmic reticulum membrane. The enzyme 1-acyl-sn-glycerol-3-phosphate acyltransferase converts LPA into phosphatidic acid (1,2-diacyl-sn-glycerol 3-phosphate) by esterifying an acyl-group to the sn-2 position of the glycerol backbone. Next, magnesium-dependent phosphatidate phosphatase catalyzes the conversion of phosphatidic acid into diacylglycerol. Last, the enzyme diacylglycerol O-acyltransferase synthesizes triacylglycerol from diacylglycerol and a fatty acyl-CoA.

References:
PMID 16305752, PMID 16276094, PMID 11860120, PMID 19393038, PMID 11827942, PMID 12077321

Pathway: De Novo Triacylglycerol Biosynthesis TG(20:0/8:0/17:0) (SMP0158283, PW159952)